Amino acids and related molecules in Leminorella grimontii ATCC 33999 DSM 5078
Subsystem of EMBL GEMs Leminorella grimontii ATCC 33999 DSM 5078, a genome-scale metabolic model of Leminorella grimontii ATCC 33999 DSM 5078. It holds 3 reactions and 1 gene.
The model file names no subsystems; reactions are grouped by the subsystem or pathway that their identifiers have in BiGG, VMH, KEGG or MetaCyc, so a group may be only a fragment of its pathway.

1. D alanyl aminopeptidase (DAAOP), EC 3.4.13.22
   D-Alanyl-D-alanine + H2O => 2 D-Alanine  (extracellular space)
   Genes: WP_027273941.1

2. Imidazolonepropionase (IZPN_1), EC 3.5.2, 3.5.2.7
   H2O + 4-Imidazolone-5-propanoate => N-Formimidoyl-L-glutamate  (cytosol)

3. Formimidoylglutamase (FGLU_1), EC 3.5.3.8
   H2O + N-Formimidoyl-L-glutamate => L-Glutamate + Formamide  (cytosol)